Cardiolipin Biosynthesis CL(18:2(9Z,12Z)/16:0/16:1(9Z)/14:0) (SMP0656657)

Organism: Rattus norvegicus
Category: Metabolite Pathway / Metabolic
Propagated by homology from SMP0216851

Description
Cardiolipin (CL) is an important component of the inner mitochondrial membrane where it constitutes about 20% of the total lipid composition. It is essential for the optimal function of numerous enzymes that are involved in mitochondrial energy metabolism (Wikipedia). Cardiolipin biosynthesis occurs mainly in the mitochondria, but there also exists an alternative synthesis route for CDP-diacylglycerol that takes place in the endoplasmic reticulum. This second route may supplement this pathway. All membrane-localized enzymes are coloured dark green in the image. First, dihydroxyacetone phosphate (or glycerone phosphate) from glycolysis is used by the cytosolic enzyme glycerol-3-phosphate dehydrogenase [NAD(+)] to synthesize sn-glycerol 3-phosphate. Second, the mitochondrial outer membrane enzyme glycerol-3-phosphate acyltransferase esterifies an acyl-group to the sn-1 position of sn-glycerol 3-phosphate to form 1-acyl-sn-glycerol 3-phosphate (lysophosphatidic acid or LPA). Third, the enzyme 1-acyl-sn-glycerol-3-phosphate acyltransferase converts LPA into phosphatidic acid (PA or 1,2-diacyl-sn-glycerol 3-phosphate) by esterifying an acyl-group to the sn-2 position of the glycerol backbone. PA is then transferred to the inner mitochondrial membrane to continue cardiolipin synthesis. Fourth, magnesium-dependent phosphatidate cytidylyltransferase catalyzes the conversion of PA into CDP-diacylglycerol. Fifth, CDP-diacylglycerol--glycerol-3-phosphate 3-phosphatidyltransferase synthesizes phosphatidylglycerophosphate (PGP). Sixth, phosphatidylglycerophosphatase and protein-tyrosine phosphatase dephosphorylates PGP to form phosphatidylglycerol (PG). Last, cardiolipin synthase catalyzes the synthesis of cardiolipin by transferring a phosphatidyl group from a second CDP-diacylglycerol to PG. It requires a divalent metal cation cofactor.

References
PMID 15057822, PMID 22673903, PMID 15489334, PMID 15632090